Path2Models BMID000000141932: Fatty acid biosynthesis
Organism: Rhizobium fredii (strain HH103)
43 reactions and 23 genes.
The model assigns no subsystems; reactions are grouped by the KEGG pathway of their KEGG reaction, so a group may be only a fragment of its pathway. Arrows are two-way because the pipeline did not curate directions.

1. R07765 (MNXR1839_i), EC 1.3.1.93
   H(+) + NADH(2-) + (2E)-Octadecenoyl-[acp] <=> Octadecanoyl-[acyl-carrier protein] + NAD(+)  (intracellular)
   Genes: SFHH103_00575 or SFHH103_03810 or SFHH103_05680

2. Hexadecanoyl-[acyl-carrier protein]:malonyl-CoA C-acyltransferase(decarboxylating, oxoacyl- and enoyl-reducing) (MNXR1835_i), EC 1.3.1.9, 2.3.1.86
   H(+) + NADH(2-) + trans-Hexadec-2-enoyl-[acp] <=> NAD(+) + palmitoyl-[acyl-carrier protein]  (intracellular)
   Genes: SFHH103_00575 or SFHH103_03810 or SFHH103_05680

3. R07762 (MNXR36453_i), EC 2.3.1.179, 2.3.1.199, 2.3.1.41
   CO(2) + 3-Oxostearoyl-[acp] + holo-[acyl-carrier protein] <=> carboxyacetyl-[acyl-carrier protein] + palmitoyl-[acyl-carrier protein]  (intracellular)
   Genes: SFHH103_00823 or SFHH103_01735 or SFHH103_01736 or SFHH103_03811

4. Hexadecanoyl-[acyl-carrier protein:malonyl-CoA C-acyltransferase(decarboxylating, oxoacyl- and enoyl-reducing and thioester-hydrolysing) (MNXR1836_i), EC 1.3.1.10, 2.3.1.85
   H(+) + trans-Hexadec-2-enoyl-[acp] + NADPH <=> NADP(+) + palmitoyl-[acyl-carrier protein]  (intracellular)
   Genes: SFHH103_00575 or SFHH103_03810 or SFHH103_05680

5. R07763 (MNXR192_i), EC 1.1.1.100
   H(+) + 3-Oxostearoyl-[acp] + NADPH <=> 3-Hydroxyoctadecanoyl-[acp] + NADP(+)  (intracellular)
   Genes: SFHH103_00821 or SFHH103_05739 or SFHH103_06238

6. R07764 (MNXR148_i), EC 4.2.1.134
   H2O + (2E)-Octadecenoyl-[acp] <=> 3-Hydroxyoctadecanoyl-[acp]  (intracellular)
   Genes: SFHH103_01227 or SFHH103_01737

7. (3R)-3-Hydroxypalmitoyl-[acyl-carrier-protein]:NADP+ oxidoreductase (MNXR190_i), EC 1.1.1.100, 2.3.1.85, 2.3.1.86
   H(+) + 3-oxopalmitoyl-[acyl-carrier protein] + NADPH <=> (3R)-3-Hydroxypalmitoyl-[acyl-carrier protein] + NADP(+)  (intracellular)
   Genes: SFHH103_00821 or SFHH103_05739 or SFHH103_06238

8. (3R)-3-Hydroxypalmitoyl-[acyl-carrier-protein] hydro-lyase (MNXR146_i), EC 2.3.1.85, 2.3.1.86, 4.2.1.59, 4.2.1.61
   H2O + trans-Hexadec-2-enoyl-[acp] <=> (3R)-3-Hydroxypalmitoyl-[acyl-carrier protein]  (intracellular)
   Genes: SFHH103_01227 or SFHH103_01737 or SFHH103_03812

9. (3R)-3-Hydroxytetradecanoyl-[acyl-carrier-protein]:NADP+ oxidoreductase (MNXR188_i), EC 1.1.1.100, 2.3.1.85, 2.3.1.86
   H(+) + 3-Oxotetradecanoyl-[acp] + NADPH <=> (3R)-3-Hydroxytetradecanoyl-[acyl-carrier protein] + NADP(+)  (intracellular)
   Genes: SFHH103_00821 or SFHH103_05739 or SFHH103_06238

10. (3R)-3-Hydroxypalmitoyl-[acyl-carrier-protein] hydro-lyase (MNXR144_i), EC 2.3.1.85, 2.3.1.86, 4.2.1.59, 4.2.1.61
   H2O + trans-Tetradec-2-enoyl-[acp] <=> (3R)-3-Hydroxytetradecanoyl-[acyl-carrier protein]  (intracellular)
   Genes: SFHH103_01227 or SFHH103_01737 or SFHH103_03812

11. (3R)-3-Hydroxydodecanoyl-[acyl-carrier-protein]:NADP+ oxidoreductase (MNXR186_i), EC 1.1.1.100, 2.3.1.85, 2.3.1.86
   H(+) + 3-Oxododecanoyl-[acp] + NADPH <=> (R)-3-Hydroxydodecanoyl-[acp] + NADP(+)  (intracellular)
   Genes: SFHH103_00821 or SFHH103_05739 or SFHH103_06238

12. (3R)-3-Hydroxybutanoyl-[acyl-carrier-protein] hydro-lyase (MNXR142_i), EC 2.3.1.85, 2.3.1.86, 4.2.1.58, 4.2.1.59, 4.2.1.60, 4.2.1.61
   H2O + trans-Dodec-2-enoyl-[acp] <=> (R)-3-Hydroxydodecanoyl-[acp]  (intracellular)
   Genes: SFHH103_01227 or SFHH103_01737 or SFHH103_03812

13. (3R)-3-Hydroxydecanoyl-[acyl-carrier-protein]:NADP+ oxidoreductase (MNXR185_i), EC 1.1.1.100, 2.3.1.85, 2.3.1.86
   H(+) + 3-Oxodecanoyl-[acp] + NADPH <=> (3R)-3-Hydroxydecanoyl-[acyl-carrier protein] + NADP(+)  (intracellular)
   Genes: SFHH103_00821 or SFHH103_05739 or SFHH103_06238

14. (3R)-3-Hydroxybutanoyl-[acyl-carrier-protein] hydro-lyase (MNXR141_i), EC 2.3.1.85, 2.3.1.86, 4.2.1.58, 4.2.1.59, 4.2.1.60, 4.2.1.61
   H2O + trans-Dec-2-enoyl-[acp] <=> (3R)-3-Hydroxydecanoyl-[acyl-carrier protein]  (intracellular)
   Genes: SFHH103_01227 or SFHH103_01737 or SFHH103_03812

15. (3R)-3-Hydroxyoctanoyl-[acyl-carrier-protein]:NADP+ oxidoreductase (MNXR196_i), EC 1.1.1.100, 2.3.1.85, 2.3.1.86
   H(+) + 3-Oxooctanoyl-[acp] + NADPH <=> (3R)-3-Hydroxyoctanoyl-[acyl-carrier protein] + NADP(+)  (intracellular)
   Genes: SFHH103_00821 or SFHH103_05739 or SFHH103_06238

16. (3R)-3-Hydroxybutanoyl-[acyl-carrier-protein] hydro-lyase (MNXR152_i), EC 2.3.1.85, 2.3.1.86, 4.2.1.58, 4.2.1.59, 4.2.1.61
   H2O + trans-Oct-2-enoyl-[acp] <=> (3R)-3-Hydroxyoctanoyl-[acyl-carrier protein]  (intracellular)
   Genes: SFHH103_01227 or SFHH103_01737 or SFHH103_03812

17. (3R)-3-Hydroxyhexanoyl-[acyl-carrier-protein]:NADP+ oxidoreductase (MNXR195_i), EC 1.1.1.100, 2.3.1.85, 2.3.1.86
   H(+) + 3-Oxohexanoyl-[acp] + NADPH <=> (R)-3-Hydroxyhexanoyl-[acp] + NADP(+)  (intracellular)
   Genes: SFHH103_00821 or SFHH103_05739 or SFHH103_06238

18. (3R)-3-Hydroxybutanoyl-[acyl-carrier-protein] hydro-lyase (MNXR151_i), EC 2.3.1.85, 2.3.1.86, 4.2.1.58, 4.2.1.59
   H2O + trans-Hex-2-enoyl-[acp] <=> (R)-3-Hydroxyhexanoyl-[acp]  (intracellular)
   Genes: SFHH103_01227 or SFHH103_01737 or SFHH103_03812

19. (3R)-3-Hydroxybutanoyl-[acyl-carrier protein]:NADP+ oxidoreductase (MNXR15709_i), EC 1.1.1.100, 2.3.1.85, 2.3.1.86
   H(+) + acetoacetyl-[acyl-carrier protein] + NADPH <=> NADP(+) + (3R)-3-Hydroxybutanoyl-[acyl-carrier protein]  (intracellular)
   Genes: SFHH103_00821 or SFHH103_05739 or SFHH103_06238

20. (3R)-3-Hydroxybutanoyl-[acyl-carrier-protein] hydro-lyase (MNXR7646_i), EC 4.2.1.58, 4.2.1.59
   H2O + But-2-enoyl-[acyl-carrier protein] <=> (3R)-3-Hydroxybutanoyl-[acyl-carrier protein]  (intracellular)
   Genes: SFHH103_01227 or SFHH103_01737 or SFHH103_03812

21. Tetradecanoyl-[acyl-carrier protein]:malonyl-CoA C-acyltransferase(decarboxylating, oxoacyl- and enoyl-reducing and thioester-hydrolysing) (MNXR1832_i), EC 1.3.1.10, 2.3.1.85
   H(+) + trans-Tetradec-2-enoyl-[acp] + NADPH <=> NADP(+) + myristoyl-[acyl-carrier protein]  (intracellular)
   Genes: SFHH103_00575 or SFHH103_03810 or SFHH103_05680

22. Tetradecanoyl-[acyl-carrier protein]:malonyl-[acyl-carrier-protein] C-acyltransferase (decarboxylating) (MNXR36129_i), EC 2.3.1.179, 2.3.1.180, 2.3.1.41, 2.3.1.85, 2.3.1.86
   CO(2) + 3-oxopalmitoyl-[acyl-carrier protein] + holo-[acyl-carrier protein] <=> carboxyacetyl-[acyl-carrier protein] + myristoyl-[acyl-carrier protein]  (intracellular)
   Genes: SFHH103_00823 or SFHH103_01735 or SFHH103_01736 or SFHH103_03811

23. Acyl-[acyl-carrier-protein]:malonyl-[acyl-carrier-protein] C-acyltransferase (decarboxylating) (MNXR36022_i), EC 2.3.1.179, 2.3.1.180, 2.3.1.41, 2.3.1.85, 2.3.1.86
   acetyl-[acyl-carrier protein] + carboxyacetyl-[acyl-carrier protein] <=> acetoacetyl-[acyl-carrier protein] + CO(2) + holo-[acyl-carrier protein]  (intracellular)
   Genes: SFHH103_00904 or SFHH103_02371 or SFHH103_03811 or SFHH103_00823 or SFHH103_01735 or SFHH103_01736

24. acetyl-CoA:[acyl-carrier-protein] S-acetyltransferase (MNXR35617_i), EC 2.3.1.179, 2.3.1.180, 2.3.1.38, 2.3.1.41, 2.3.1.85, 2.3.1.86
   CoA + acetyl-[acyl-carrier protein] <=> acetyl-CoA(4-) + holo-[acyl-carrier protein]  (intracellular)
   Genes: SFHH103_00904 or SFHH103_02371

25. dodecanoyl-[acyl-carrier-protein]:malonyl-[acyl-carrier-protein] C-acyltransferase (decarboxylating) (MNXR54913_i), EC 2.3.1.179, 2.3.1.180, 2.3.1.41, 2.3.1.85, 2.3.1.86
   CO(2) + 3-Oxotetradecanoyl-[acp] + holo-[acyl-carrier protein] <=> carboxyacetyl-[acyl-carrier protein] + a dodecanoyl-[acp]  (intracellular)
   Genes: SFHH103_00823 or SFHH103_01735 or SFHH103_01736 or SFHH103_03811

26. Dodecanoyl-[acyl-carrier protein]:malonyl-CoA C-acyltransferase(decarboxylating, oxoacyl- and enoyl-reducing) (MNXR55308_i), EC 1.3.1.9, 2.3.1.86
   H(+) + NADH(2-) + trans-Dodec-2-enoyl-[acp] <=> a dodecanoyl-[acp] + NAD(+)  (intracellular)
   Genes: SFHH103_00575 or SFHH103_03810 or SFHH103_05680

27. Dodecanoyl-[acyl-carrier protein]: malonyl-CoA C-acyltransferase(decarboxylating, oxoacyl- and enoyl-reducing and thioester-hydrolysing) (MNXR55309_i), EC 1.3.1.10, 2.3.1.85
   H(+) + trans-Dodec-2-enoyl-[acp] + NADPH <=> NADP(+) + a dodecanoyl-[acp]  (intracellular)
   Genes: SFHH103_00575 or SFHH103_03810 or SFHH103_05680

28. Decanoyl-[acyl-carrier protein]:malonyl-CoA C-acyltransferase(decarboxylating, oxoacyl- and enoyl-reducing and thioester-hydrolysing) (MNXR1826_i), EC 1.3.1.10, 2.3.1.85
   H(+) + trans-Dec-2-enoyl-[acp] + NADPH <=> decanoyl-[acyl-carrier protein] + NADP(+)  (intracellular)
   Genes: SFHH103_00575 or SFHH103_03810 or SFHH103_05680

29. Decanoyl-[acyl-carrier protein]:malonyl-[acyl-carrier-protein] C-acyltransferase (decarboxylating) (MNXR36128_i), EC 2.3.1.179, 2.3.1.180, 2.3.1.41, 2.3.1.85, 2.3.1.86
   CO(2) + 3-Oxododecanoyl-[acp] + holo-[acyl-carrier protein] <=> decanoyl-[acyl-carrier protein] + carboxyacetyl-[acyl-carrier protein]  (intracellular)
   Genes: SFHH103_00823 or SFHH103_01735 or SFHH103_01736 or SFHH103_03811

30. Decanoyl-[acyl-carrier protein]:malonyl-CoA C-acyltransferase(decarboxylating, oxoacyl- and enoyl-reducing) (MNXR1825_i), EC 1.3.1.9, 2.3.1.86
   H(+) + NADH(2-) + trans-Dec-2-enoyl-[acp] <=> decanoyl-[acyl-carrier protein] + NAD(+)  (intracellular)
   Genes: SFHH103_00575 or SFHH103_03810 or SFHH103_05680

31. Tetradecanoyl-[acyl-carrier protein]:malonyl-CoA C-acyltransferase(decarboxylating, oxoacyl- and enoyl-reducing) (MNXR1831_i), EC 1.3.1.9, 2.3.1.86
   H(+) + NADH(2-) + trans-Tetradec-2-enoyl-[acp] <=> myristoyl-[acyl-carrier protein] + NAD(+)  (intracellular)
   Genes: SFHH103_00575 or SFHH103_03810 or SFHH103_05680

32. Octanoyl-[acyl-carrier protein]:malonyl-CoA C-acyltransferase(decarboxylating, oxoacyl- and enoyl-reducing) (MNXR1847_i), EC 1.3.1.9, 2.3.1.86
   H(+) + NADH(2-) + trans-Oct-2-enoyl-[acp] <=> NAD(+) + octanoyl-[acyl-carrier protein]  (intracellular)
   Genes: SFHH103_00575 or SFHH103_03810 or SFHH103_05680

33. Hexanoyl-[acyl-carrier protein]:malonyl-CoA C-acyltransferase(decarboxylating, oxoacyl- and enoyl-reducing) (MNXR1845_i), EC 1.3.1.9, 2.3.1.86
   H(+) + NADH(2-) + trans-Hex-2-enoyl-[acp] <=> Hexanoyl-[acp] + NAD(+)  (intracellular)
   Genes: SFHH103_00575 or SFHH103_03810 or SFHH103_05680

34. hexanoyl-[acyl-carrier protein]:malonyl-[acyl-carrier-protein] C-acyltransferase (decarboxylating) (MNXR36126_i), EC 2.3.1.179, 2.3.1.180, 2.3.1.41, 2.3.1.85, 2.3.1.86
   CO(2) + 3-Oxooctanoyl-[acp] + holo-[acyl-carrier protein] <=> carboxyacetyl-[acyl-carrier protein] + Hexanoyl-[acp]  (intracellular)
   Genes: SFHH103_00823 or SFHH103_01735 or SFHH103_01736 or SFHH103_03811

35. Hexanoyl-[acyl-carrier protein]:oxoacyl- and enoyl-reducing and thioester-hydrolysing) (MNXR1846_i), EC 1.3.1.10, 2.3.1.85
   H(+) + trans-Hex-2-enoyl-[acp] + NADPH <=> Hexanoyl-[acp] + NADP(+)  (intracellular)
   Genes: SFHH103_00575 or SFHH103_03810 or SFHH103_05680

36. Octanoyl-[acyl-carrier protein]:malonyl-CoA C-acyltransferase(decarboxylating, oxoacyl- and enoyl-reducing and thioester-hydrolysing) (MNXR1848_i), EC 1.3.1.10, 2.3.1.85
   H(+) + trans-Oct-2-enoyl-[acp] + NADPH <=> NADP(+) + octanoyl-[acyl-carrier protein]  (intracellular)
   Genes: SFHH103_00575 or SFHH103_03810 or SFHH103_05680

37. Butyryl-[acyl-carrier protein]:malonyl-CoA C-acyltransferase(decarboxylating, oxoacyl- and enoyl-reducing and thioester-hydrolysing) (MNXR1844_i), EC 1.3.1.10
   H(+) + But-2-enoyl-[acyl-carrier protein] + NADPH <=> Butyryl-[acp] + NADP(+)  (intracellular)
   Genes: SFHH103_00575 or SFHH103_03810 or SFHH103_05680

38. butyryl-[acyl-carrier protein]:malonyl-[acyl-carrier-protein] C-acyltransferase (decarboxylating) (MNXR36125_i), EC 2.3.1.179, 2.3.1.180, 2.3.1.41, 2.3.1.85, 2.3.1.86
   CO(2) + 3-Oxohexanoyl-[acp] + holo-[acyl-carrier protein] <=> carboxyacetyl-[acyl-carrier protein] + Butyryl-[acp]  (intracellular)
   Genes: SFHH103_00823 or SFHH103_01735 or SFHH103_01736 or SFHH103_03811

39. Butyryl-[acyl-carrier protein]:malonyl-CoA C-acyltransferase(decarboxylating, oxoacyl- and enoyl-reducing) (MNXR1843_i), EC 1.3.1.9, 2.3.1.86
   H(+) + NADH(2-) + But-2-enoyl-[acyl-carrier protein] <=> Butyryl-[acp] + NAD(+)  (intracellular)
   Genes: SFHH103_00575 or SFHH103_03810 or SFHH103_05680

40. Octanoyl-[acyl-carrier protein]:malonyl-[acyl-carrier-protein] C-acyltransferase (decarboxylating) (MNXR36127_i), EC 2.3.1.179, 2.3.1.180, 2.3.1.41, 2.3.1.85, 2.3.1.86
   CO(2) + 3-Oxodecanoyl-[acp] + holo-[acyl-carrier protein] <=> carboxyacetyl-[acyl-carrier protein] + octanoyl-[acyl-carrier protein]  (intracellular)
   Genes: SFHH103_00823 or SFHH103_01735 or SFHH103_01736 or SFHH103_03811

41. Malonyl-CoA:[acyl-carrier-protein] S-malonyltransferase (MNXR35619_i), EC 2.3.1.0, 2.3.1.39, 2.3.1.85, 2.3.1.86
   CoA + carboxyacetyl-[acyl-carrier protein] <=> malonyl-CoA(5-) + holo-[acyl-carrier protein]  (intracellular)
   Genes: SFHH103_00820

42. Acetyl-CoA:carbon-dioxide ligase (ADP-forming) (MNXR358_i), EC 6.4.1.2
   H(+) + malonyl-CoA(5-) + ADP + phosphate <=> acetyl-CoA(4-) + ATP + bicarbonate  (intracellular)
   Genes: SFHH103_01043 or SFHH103_01044 or SFHH103_02650 or SFHH103_03529 or SFHH103_06775 or SFHH103_06776

43. Palmitate:CoA ligase (AMP-forming) (MNXR2003_i), EC 6.2.1.12, 6.2.1.3
   diphosphate(3-) + AMP + palmitoyl-CoA <=> palmitate + CoA + ATP  (intracellular)
   Genes: SFHH103_00113

Genes: SFHH103_00575, SFHH103_03810, SFHH103_05680, SFHH103_01227, SFHH103_01737, SFHH103_00823, SFHH103_01735, SFHH103_01736, SFHH103_03811, SFHH103_00821, SFHH103_05739, SFHH103_06238, SFHH103_00904, SFHH103_02371, SFHH103_03812, SFHH103_00820, SFHH103_00113, SFHH103_01043, SFHH103_01044, SFHH103_02650, SFHH103_03529, SFHH103_06775, SFHH103_06776